Path2Models BMID000000140739: Fatty acid biosynthesis
Organism: Koribacter versatilis (strain Ellin345)
45 reactions and 15 genes.
The model assigns no subsystems; reactions are grouped by the KEGG pathway of their KEGG reaction, so a group may be only a fragment of its pathway. Arrows are two-way because the pipeline did not curate directions.

reaction | equation | compartment | EC | gene rule | PMID
R07765 | H(+) + NADH(2-) + (2E)-Octadecenoyl-[acp] <=> Octadecanoyl-[acyl-carrier protein] + NAD(+) | intracellular | 1.3.1.93 | Acid345_3279 | -
Acyl-[acyl-carrier-protein],hydrogen-donor:oxygen oxidoreductase | Oleoyl-[acyl-carrier protein] + 2 H2O + an oxidized electron acceptor <=> Octadecanoyl-[acyl-carrier protein] + AH2 + dioxygen | intracellular | 1.14.19.2 | Acid345_4171 | -
Hexadecanoyl-[acyl-carrier protein]:malonyl-CoA C-acyltransferase(decarboxylating, oxoacyl- and enoyl-reducing) | H(+) + NADH(2-) + trans-Hexadec-2-enoyl-[acp] <=> NAD(+) + palmitoyl-[acyl-carrier protein] | intracellular | 1.3.1.9, 2.3.1.86 | Acid345_3279 | -
R07762 | CO(2) + 3-Oxostearoyl-[acp] + holo-[acyl-carrier protein] <=> carboxyacetyl-[acyl-carrier protein] + palmitoyl-[acyl-carrier protein] | intracellular | 2.3.1.179, 2.3.1.199, 2.3.1.41 | Acid345_4506 | -
Hexadecanoyl-[acyl-carrier protein:malonyl-CoA C-acyltransferase(decarboxylating, oxoacyl- and enoyl-reducing and thioester-hydrolysing) | H(+) + trans-Hexadec-2-enoyl-[acp] + NADPH <=> NADP(+) + palmitoyl-[acyl-carrier protein] | intracellular | 1.3.1.10, 2.3.1.85 | Acid345_3279 | -
R07763 | H(+) + 3-Oxostearoyl-[acp] + NADPH <=> 3-Hydroxyoctadecanoyl-[acp] + NADP(+) | intracellular | 1.1.1.100 | Acid345_0026 or Acid345_0265 or Acid345_1374 | -
R07764 | H2O + (2E)-Octadecenoyl-[acp] <=> 3-Hydroxyoctadecanoyl-[acp] | intracellular | 4.2.1.134 | Acid345_0236 | -
(3R)-3-Hydroxypalmitoyl-[acyl-carrier-protein]:NADP+ oxidoreductase | H(+) + 3-oxopalmitoyl-[acyl-carrier protein] + NADPH <=> (3R)-3-Hydroxypalmitoyl-[acyl-carrier protein] + NADP(+) | intracellular | 1.1.1.100, 2.3.1.85, 2.3.1.86 | Acid345_0026 or Acid345_0265 or Acid345_1374 | -
(3R)-3-Hydroxypalmitoyl-[acyl-carrier-protein] hydro-lyase | H2O + trans-Hexadec-2-enoyl-[acp] <=> (3R)-3-Hydroxypalmitoyl-[acyl-carrier protein] | intracellular | 2.3.1.85, 2.3.1.86, 4.2.1.59, 4.2.1.61 | Acid345_0236 | -
(3R)-3-Hydroxytetradecanoyl-[acyl-carrier-protein]:NADP+ oxidoreductase | H(+) + 3-Oxotetradecanoyl-[acp] + NADPH <=> (3R)-3-Hydroxytetradecanoyl-[acyl-carrier protein] + NADP(+) | intracellular | 1.1.1.100, 2.3.1.85, 2.3.1.86 | Acid345_0026 or Acid345_0265 or Acid345_1374 | -
(3R)-3-Hydroxypalmitoyl-[acyl-carrier-protein] hydro-lyase | H2O + trans-Tetradec-2-enoyl-[acp] <=> (3R)-3-Hydroxytetradecanoyl-[acyl-carrier protein] | intracellular | 2.3.1.85, 2.3.1.86, 4.2.1.59, 4.2.1.61 | Acid345_0236 | -
(3R)-3-Hydroxydodecanoyl-[acyl-carrier-protein]:NADP+ oxidoreductase | H(+) + 3-Oxododecanoyl-[acp] + NADPH <=> (R)-3-Hydroxydodecanoyl-[acp] + NADP(+) | intracellular | 1.1.1.100, 2.3.1.85, 2.3.1.86 | Acid345_0026 or Acid345_0265 or Acid345_1374 | -
(3R)-3-Hydroxybutanoyl-[acyl-carrier-protein] hydro-lyase | H2O + trans-Dodec-2-enoyl-[acp] <=> (R)-3-Hydroxydodecanoyl-[acp] | intracellular | 2.3.1.85, 2.3.1.86, 4.2.1.58, 4.2.1.59, 4.2.1.60, 4.2.1.61 | Acid345_0236 | -
(3R)-3-Hydroxydecanoyl-[acyl-carrier-protein]:NADP+ oxidoreductase | H(+) + 3-Oxodecanoyl-[acp] + NADPH <=> (3R)-3-Hydroxydecanoyl-[acyl-carrier protein] + NADP(+) | intracellular | 1.1.1.100, 2.3.1.85, 2.3.1.86 | Acid345_0026 or Acid345_0265 or Acid345_1374 | -
(3R)-3-Hydroxybutanoyl-[acyl-carrier-protein] hydro-lyase | H2O + trans-Dec-2-enoyl-[acp] <=> (3R)-3-Hydroxydecanoyl-[acyl-carrier protein] | intracellular | 2.3.1.85, 2.3.1.86, 4.2.1.58, 4.2.1.59, 4.2.1.60, 4.2.1.61 | Acid345_0236 | -
(3R)-3-Hydroxyoctanoyl-[acyl-carrier-protein]:NADP+ oxidoreductase | H(+) + 3-Oxooctanoyl-[acp] + NADPH <=> (3R)-3-Hydroxyoctanoyl-[acyl-carrier protein] + NADP(+) | intracellular | 1.1.1.100, 2.3.1.85, 2.3.1.86 | Acid345_0026 or Acid345_0265 or Acid345_1374 | -
(3R)-3-Hydroxybutanoyl-[acyl-carrier-protein] hydro-lyase | H2O + trans-Oct-2-enoyl-[acp] <=> (3R)-3-Hydroxyoctanoyl-[acyl-carrier protein] | intracellular | 2.3.1.85, 2.3.1.86, 4.2.1.58, 4.2.1.59, 4.2.1.61 | Acid345_0236 | -
(3R)-3-Hydroxyhexanoyl-[acyl-carrier-protein]:NADP+ oxidoreductase | H(+) + 3-Oxohexanoyl-[acp] + NADPH <=> (R)-3-Hydroxyhexanoyl-[acp] + NADP(+) | intracellular | 1.1.1.100, 2.3.1.85, 2.3.1.86 | Acid345_0026 or Acid345_0265 or Acid345_1374 | -
(3R)-3-Hydroxybutanoyl-[acyl-carrier-protein] hydro-lyase | H2O + trans-Hex-2-enoyl-[acp] <=> (R)-3-Hydroxyhexanoyl-[acp] | intracellular | 2.3.1.85, 2.3.1.86, 4.2.1.58, 4.2.1.59 | Acid345_0236 | -
(3R)-3-Hydroxybutanoyl-[acyl-carrier protein]:NADP+ oxidoreductase | H(+) + acetoacetyl-[acyl-carrier protein] + NADPH <=> NADP(+) + (3R)-3-Hydroxybutanoyl-[acyl-carrier protein] | intracellular | 1.1.1.100, 2.3.1.85, 2.3.1.86 | Acid345_0026 or Acid345_0265 or Acid345_1374 | -
(3R)-3-Hydroxybutanoyl-[acyl-carrier-protein] hydro-lyase | H2O + But-2-enoyl-[acyl-carrier protein] <=> (3R)-3-Hydroxybutanoyl-[acyl-carrier protein] | intracellular | 4.2.1.58, 4.2.1.59 | Acid345_0236 | -
Tetradecanoyl-[acyl-carrier protein]:malonyl-CoA C-acyltransferase(decarboxylating, oxoacyl- and enoyl-reducing and thioester-hydrolysing) | H(+) + trans-Tetradec-2-enoyl-[acp] + NADPH <=> NADP(+) + myristoyl-[acyl-carrier protein] | intracellular | 1.3.1.10, 2.3.1.85 | Acid345_3279 | -
Tetradecanoyl-[acyl-carrier protein]:malonyl-[acyl-carrier-protein] C-acyltransferase (decarboxylating) | CO(2) + 3-oxopalmitoyl-[acyl-carrier protein] + holo-[acyl-carrier protein] <=> carboxyacetyl-[acyl-carrier protein] + myristoyl-[acyl-carrier protein] | intracellular | 2.3.1.179, 2.3.1.180, 2.3.1.41, 2.3.1.85, 2.3.1.86 | Acid345_4506 | -
Acyl-[acyl-carrier-protein]:malonyl-[acyl-carrier-protein] C-acyltransferase (decarboxylating) | acetyl-[acyl-carrier protein] + carboxyacetyl-[acyl-carrier protein] <=> acetoacetyl-[acyl-carrier protein] + CO(2) + holo-[acyl-carrier protein] | intracellular | 2.3.1.179, 2.3.1.180, 2.3.1.41, 2.3.1.85, 2.3.1.86 | Acid345_2017 or Acid345_4506 | -
acetyl-CoA:[acyl-carrier-protein] S-acetyltransferase | CoA + acetyl-[acyl-carrier protein] <=> acetyl-CoA(4-) + holo-[acyl-carrier protein] | intracellular | 2.3.1.179, 2.3.1.180, 2.3.1.38, 2.3.1.41, 2.3.1.85, 2.3.1.86 | Acid345_2017 | -
dodecanoyl-[acyl-carrier-protein]:malonyl-[acyl-carrier-protein] C-acyltransferase (decarboxylating) | CO(2) + 3-Oxotetradecanoyl-[acp] + holo-[acyl-carrier protein] <=> carboxyacetyl-[acyl-carrier protein] + a dodecanoyl-[acp] | intracellular | 2.3.1.179, 2.3.1.180, 2.3.1.41, 2.3.1.85, 2.3.1.86 | Acid345_4506 | -
Dodecanoyl-[acyl-carrier protein]:malonyl-CoA C-acyltransferase(decarboxylating, oxoacyl- and enoyl-reducing) | H(+) + NADH(2-) + trans-Dodec-2-enoyl-[acp] <=> a dodecanoyl-[acp] + NAD(+) | intracellular | 1.3.1.9, 2.3.1.86 | Acid345_3279 | -
Dodecanoyl-[acyl-carrier protein]: malonyl-CoA C-acyltransferase(decarboxylating, oxoacyl- and enoyl-reducing and thioester-hydrolysing) | H(+) + trans-Dodec-2-enoyl-[acp] + NADPH <=> NADP(+) + a dodecanoyl-[acp] | intracellular | 1.3.1.10, 2.3.1.85 | Acid345_3279 | -
Dodecanoyl-[acyl-carrier-protein] hydrolase | H2O + a dodecanoyl-[acp] <=> H(+) + laurate + holo-[acyl-carrier protein] | intracellular | 3.1.2.14, 3.1.2.21 | - | -
Decanoyl-[acyl-carrier protein]:malonyl-[acyl-carrier-protein] C-acyltransferase (decarboxylating) | CO(2) + 3-Oxododecanoyl-[acp] + holo-[acyl-carrier protein] <=> decanoyl-[acyl-carrier protein] + carboxyacetyl-[acyl-carrier protein] | intracellular | 2.3.1.179, 2.3.1.180, 2.3.1.41, 2.3.1.85, 2.3.1.86 | Acid345_4506 | -
Decanoyl-[acyl-carrier protein]:malonyl-CoA C-acyltransferase(decarboxylating, oxoacyl- and enoyl-reducing) | H(+) + NADH(2-) + trans-Dec-2-enoyl-[acp] <=> decanoyl-[acyl-carrier protein] + NAD(+) | intracellular | 1.3.1.9, 2.3.1.86 | Acid345_3279 | -
Decanoyl-[acyl-carrier protein]:malonyl-CoA C-acyltransferase(decarboxylating, oxoacyl- and enoyl-reducing and thioester-hydrolysing) | H(+) + trans-Dec-2-enoyl-[acp] + NADPH <=> decanoyl-[acyl-carrier protein] + NADP(+) | intracellular | 1.3.1.10, 2.3.1.85 | Acid345_3279 | -
Octanoyl-[acyl-carrier protein]:malonyl-CoA C-acyltransferase(decarboxylating, oxoacyl- and enoyl-reducing and thioester-hydrolysing) | H(+) + trans-Oct-2-enoyl-[acp] + NADPH <=> NADP(+) + octanoyl-[acyl-carrier protein] | intracellular | 1.3.1.10, 2.3.1.85 | Acid345_3279 | -
Hexanoyl-[acyl-carrier protein]:oxoacyl- and enoyl-reducing and thioester-hydrolysing) | H(+) + trans-Hex-2-enoyl-[acp] + NADPH <=> Hexanoyl-[acp] + NADP(+) | intracellular | 1.3.1.10, 2.3.1.85 | Acid345_3279 | -
hexanoyl-[acyl-carrier protein]:malonyl-[acyl-carrier-protein] C-acyltransferase (decarboxylating) | CO(2) + 3-Oxooctanoyl-[acp] + holo-[acyl-carrier protein] <=> carboxyacetyl-[acyl-carrier protein] + Hexanoyl-[acp] | intracellular | 2.3.1.179, 2.3.1.180, 2.3.1.41, 2.3.1.85, 2.3.1.86 | Acid345_4506 | -
Hexanoyl-[acyl-carrier protein]:malonyl-CoA C-acyltransferase(decarboxylating, oxoacyl- and enoyl-reducing) | H(+) + NADH(2-) + trans-Hex-2-enoyl-[acp] <=> Hexanoyl-[acp] + NAD(+) | intracellular | 1.3.1.9, 2.3.1.86 | Acid345_3279 | -
Tetradecanoyl-[acyl-carrier protein]:malonyl-CoA C-acyltransferase(decarboxylating, oxoacyl- and enoyl-reducing) | H(+) + NADH(2-) + trans-Tetradec-2-enoyl-[acp] <=> myristoyl-[acyl-carrier protein] + NAD(+) | intracellular | 1.3.1.9, 2.3.1.86 | Acid345_3279 | -
Octanoyl-[acyl-carrier protein]:malonyl-CoA C-acyltransferase(decarboxylating, oxoacyl- and enoyl-reducing) | H(+) + NADH(2-) + trans-Oct-2-enoyl-[acp] <=> NAD(+) + octanoyl-[acyl-carrier protein] | intracellular | 1.3.1.9, 2.3.1.86 | Acid345_3279 | -
Butyryl-[acyl-carrier protein]:malonyl-CoA C-acyltransferase(decarboxylating, oxoacyl- and enoyl-reducing) | H(+) + NADH(2-) + But-2-enoyl-[acyl-carrier protein] <=> Butyryl-[acp] + NAD(+) | intracellular | 1.3.1.9, 2.3.1.86 | Acid345_3279 | -
butyryl-[acyl-carrier protein]:malonyl-[acyl-carrier-protein] C-acyltransferase (decarboxylating) | CO(2) + 3-Oxohexanoyl-[acp] + holo-[acyl-carrier protein] <=> carboxyacetyl-[acyl-carrier protein] + Butyryl-[acp] | intracellular | 2.3.1.179, 2.3.1.180, 2.3.1.41, 2.3.1.85, 2.3.1.86 | Acid345_4506 | -
Butyryl-[acyl-carrier protein]:malonyl-CoA C-acyltransferase(decarboxylating, oxoacyl- and enoyl-reducing and thioester-hydrolysing) | H(+) + But-2-enoyl-[acyl-carrier protein] + NADPH <=> Butyryl-[acp] + NADP(+) | intracellular | 1.3.1.10 | Acid345_3279 | -
Octanoyl-[acyl-carrier protein]:malonyl-[acyl-carrier-protein] C-acyltransferase (decarboxylating) | CO(2) + 3-Oxodecanoyl-[acp] + holo-[acyl-carrier protein] <=> carboxyacetyl-[acyl-carrier protein] + octanoyl-[acyl-carrier protein] | intracellular | 2.3.1.179, 2.3.1.180, 2.3.1.41, 2.3.1.85, 2.3.1.86 | Acid345_4506 | -
Malonyl-CoA:[acyl-carrier-protein] S-malonyltransferase | CoA + carboxyacetyl-[acyl-carrier protein] <=> malonyl-CoA(5-) + holo-[acyl-carrier protein] | intracellular | 2.3.1.0, 2.3.1.39, 2.3.1.85, 2.3.1.86 | Acid345_4573 | -
Acetyl-CoA:carbon-dioxide ligase (ADP-forming) | H(+) + malonyl-CoA(5-) + ADP + phosphate <=> acetyl-CoA(4-) + ATP + bicarbonate | intracellular | 6.4.1.2 | Acid345_2746 or Acid345_3287 or Acid345_3288 or Acid345_4701 | -
Palmitate:CoA ligase (AMP-forming) | diphosphate(3-) + AMP + palmitoyl-CoA <=> palmitate + CoA + ATP | intracellular | 6.2.1.12, 6.2.1.3 | Acid345_2081 or Acid345_2858 | -

Genes: Acid345_3279, Acid345_0236, Acid345_4506, Acid345_0026, Acid345_0265, Acid345_1374, Acid345_2017, Acid345_4573, Acid345_2081, Acid345_2858, Acid345_2746, Acid345_3287, Acid345_3288, Acid345_4701, Acid345_4171